Porphyrin metabolism in Arabidopsis thaliana
Subsystem of Model Exported from COBRA Toolbox (emilpaulitz/PCM), a genome-scale metabolic model of Arabidopsis thaliana. It holds 5 reactions and 10 genes.

- 3 O2, oxygen + 5 H+, proton + 3 [Reduced NADPH---hemoprotein reductase] + Heme → 3 H2O, water + 3 [Oxidized NADPH---hemoprotein reductase] + Fe2+ + CO + Biliverdin in the chloroplast. protoheme,NADPH---hemoprotein reductase:oxygen oxidoreductase (alpha-methene-oxidizing, hydroxylating) (EC 1.14.14.18), encoded by HO4 or HO3 or TED4. KEGG R00311; MetaNetX MNXR106466. Imported from aragem model, gpr from Uniprot
- 4 H+, proton + 2 Reduced ferredoxin + Biliverdin → 2 Oxidized ferredoxin + (3Z)-Phytochromobilin in the chloroplast. (3Z)-phytochromobilin:ferredoxin oxidoreductase (EC 1.3.7.4), encoded by HY2. KEGG R03678; MetaNetX MNXR148295. Evidence and GPR from Uniprot or BRENDA
- 3 O2, oxygen + 8 H+, proton + 6 Reduced ferredoxin + Heme → 3 H2O, water + 6 Oxidized ferredoxin + Fe2+ + CO + Biliverdin in the chloroplast. protoheme,reduced ferredoxin:oxygen oxidoreductase (alpha-methene-oxidizing, hydroxylating) (EC 1.14.15.20), encoded by A0ABD1G529 or A0ABD1G539 or A0ABD1G567. KEGG R11579; MetaNetX MNXR114871. Imported from aragem model, gpr from Uniprot
- O2, oxygen + 2 H+, proton + 2 Reduced ferredoxin + Pheophorbide a → 2 Oxidized ferredoxin + Red chlorophyll catabolite in the chloroplast. pheophorbide-a,ferredoxin:oxygen oxidoreductase (biladiene-forming) (EC 1.14.15.17), encoded by ACD1. KEGG R08921; MetaNetX MNXR150447. Imported from aragem model, gpr from Uniprot
- 2 S-Adenosylmethionine + Coproporphyrinogen_III → 2 CO2, carbon dioxide + 2 L-Methionine + Protoporphyrinogen_IX + 2 5'-Deoxyadenosine in the chloroplast. coproporphyrinogen-III:S-adenosyl-L-methionine oxidoreductase(decarboxylating) (EC 1.3.98.3), encoded by Potri.015G090400 or Potri.012G092900. Rhea 15425, 15426; KEGG R06895; MetaNetX MNXR190830. Evidence and GPR from Uniprot or BRENDA

Genes: HO4, HO3, TED4, A0ABD1G529, A0ABD1G539, A0ABD1G567, ACD1, HY2, Potri.015G090400, Potri.012G092900